Lactobacillus plantarum UCMA 3037 (Tjmoutinho/Lactobacillus): Terpenoid backbone biosynthesis
Organism: Lactiplantibacillus plantarum UCMA 3037
9 reactions and 12 genes.
The model file names no subsystems; reactions are grouped by the subsystem or pathway that their identifiers have in BiGG, VMH, KEGG or MetaCyc, so a group may be only a fragment of its pathway.

reaction | equation | compartment | EC | gene rule | PMID
ATP:(R)-mevalonate 5-phosphotransferase | ATP + Mevalonic acid <=> ADP + H+ + 5-phosphomevalonate | cytosol | 2.7.1.36 | 1284223_._3_._peg_._433 or (1284223_._3_._peg_._2564 or 1284223_._3_._peg_._822) | -
ATP:(R)-5-phosphomevalonate phosphotransferase | ATP + H+ + 5-phosphomevalonate <=> ADP + 5-diphosphomevalonate | cytosol | 2.7.4.2 | 1284223_._3_._peg_._435 | -
ATP:(R)-5-diphosphomevalonate carboxy-lyase (adding ATP; isopentenyl-diphosphate-forming) | ATP + 5-diphosphomevalonate => ADP + Phosphate + CO2 + Isopentenyldiphosphate | cytosol | 4.1.1.33 | 1284223_._3_._peg_._434 | -
trans,trans-Farnesyl-diphosphate:isopentenyl-diphosphate farnesyltranstransferase | Isopentenyldiphosphate + Farnesyldiphosphate => PPi + H+ + Geranylgeranyl diphosphate | cytosol | 2.5.1.29 | (1284223_._3_._peg_._1192 or 1284223_._3_._peg_._2460) or 1284223_._3_._peg_._1193 | -
Isopentenyl-diphosphate delta3-delta2-isomerase | Isopentenyldiphosphate <=> DMAPP | cytosol | 5.3.3.2 | 1284223_._3_._peg_._436 | -
Dimethylallyl-diphosphate:isopentenyl-diphosphate | Isopentenyldiphosphate + DMAPP => PPi + H+ + Geranyldiphosphate | cytosol | 2.5.1.1 | 1284223_._3_._peg_._550 | -
Geranyl-diphosphate:isopentenyl-diphosphate geranyltrans-transferase | Isopentenyldiphosphate + Geranyldiphosphate => PPi + H+ + Farnesyldiphosphate | cytosol | 2.5.1.10 | 1284223_._3_._peg_._550 or 1284223_._3_._peg_._550 | -
Undecaprenyl diphosphate synthase | 8 Isopentenyldiphosphate + Farnesyldiphosphate <=> 8 PPi + 8 H+ + Bactoprenyl diphosphate | cytosol | 2.5.1.31 | 1284223_._3_._peg_._1949 | -
(R)-Mevalonate:NAD+ oxidoreductase (CoA-acetylating) | 2 NAD + CoA + Mevalonic acid <=> 2 NADH + 2 H+ + HMG-CoA | cytosol | 1.1.1.88 | 1284223_._3_._peg_._2782 | -